1496.3074.PATRIC.KEGGprot.bhi (csbl/cdifficile_diet_interactions): Lysine degradation
Organism: an organism or community that the file does not name
4 reactions and 4 genes.
The model file names no subsystems; reactions are grouped by the subsystem or pathway that their identifiers have in BiGG, VMH, KEGG or MetaCyc, so a group may be only a fragment of its pathway.
The model names genes by KEGG entries, such as tli:Tlie_1391. These are probably homologs, not this organism's own genes.

1. L-Lysine 2,3-aminomutase (rxn00321_c), EC 5.4.3.2
   L-Lysine ⇌ L-beta-Lysine  (cytosol)
   Genes: tli:Tlie_1391

2. 2,5-Diaminohexanoate:NAD+ oxidoreductase (deaminating) (rxn03204_c), EC 1.4.1.12
   2,5-Diaminohexanoate + H2O + NAD ⇌ 2-Amino-5-oxohexanoate + NADH + NH3 + H+  (cytosol)
   Genes: cdf:CD630_04420

3. 2,5-Diaminohexanoate:NADP+ oxidoreductase (deaminating) (rxn03205_c), EC 1.4.1.12
   H2O + NADP + 2,5-Diaminohexanoate ⇌ NADPH + NH3 + H+ + 2-Amino-5-oxohexanoate  (cytosol)
   Genes: cdf:CD630_04420

4. Butanoyl-CoA:acetoacetate CoA-transferase (rxn00994_c), EC 2.8.3.9
   Acetoacetate + Butyryl-CoA ⇌ Butyrate + Acetoacetyl-CoA  (cytosol)
   Genes: cdf:CD630_26780 or cdc:CD196_2518